One subsystem of Methanosaeta_concilii (thepanlab/ProStoichiometric), a genome-scale metabolic model of Methanothrix soehngenii: 5 reactions and 1 gene.
The model file names no subsystems; reactions are grouped by the subsystem or pathway that their identifiers have in BiGG, VMH, KEGG or MetaCyc, so a group may be only a fragment of its pathway.

- 2 trans 4 cis decadienoyl CoA + H+ + Nicotinamide adenine dinucleotide phosphate - reduced → Trans-Dec-2-enoyl-CoA + Nicotinamide adenine dinucleotide phosphate in the cytosol. 2 4 dienoyl CoA reductase, encoded by CP002565_1_327.
- H+ + Nicotinamide adenine dinucleotide phosphate - reduced + O2 + Stearoyl-CoA (n-C18:0CoA) → 2 H2O + Nicotinamide adenine dinucleotide phosphate + Octadecenoyl-CoA (n-C18:1CoA) in the cytosol. Stearoyl CoA desaturase  n C180CoA   n C181CoA (EC 1.14.19.1), no gene assigned. MetaNetX MNXR97240.
- ATP + 8 Coenzyme A + 6 Flavin adenine dinucleotide oxidized + 7 H2O + Hexadecenoate (n-C16:1) + 7 Nicotinamide adenine dinucleotide → 8 Acetyl-CoA + AMP + 6 Flavin adenine dinucleotide reduced + 7 H+ + 7 Nicotinamide adenine dinucleotide - reduced + Diphosphate in the cytosol. FAO11, no gene assigned. MetaNetX MNXR99247.
- 3 H+ + Malonyl CoA + 2 Nicotinamide adenine dinucleotide phosphate - reduced + Tetradecanoate (n-C14:0) → CO2 + Coenzyme A + H2O + Hexadecanoate (n-C16:0) + 2 Nicotinamide adenine dinucleotide phosphate in the cytosol. Fatty acid synthase  n C160 (EC 2.3.1.85), no gene assigned. MetaNetX MNXR99396.
- 4 H+ + Hexadecanoate (n-C16:0) + Malonyl CoA + 3 Nicotinamide adenine dinucleotide phosphate - reduced + O2 → CO2 + Coenzyme A + 3 H2O + 3 Nicotinamide adenine dinucleotide phosphate + Octadecenoate (n-C18:1) in the cytosol. Fatty acid synthase  n C181, no gene assigned. MetaNetX MNXR99406.

Subsystem: Fatty Acid Metabolism